Nucleotides in an organism or community that the file does not name
Subsystem of BC01_69 (blhansen/GEM_method_review), a genome-scale metabolic model of an organism or community that the file does not name. It holds 7 reactions and 16 genes.
The model file names no subsystems; reactions are grouped by the subsystem or pathway that their identifiers have in BiGG, VMH, KEGG or MetaCyc, so a group may be only a fragment of its pathway.

1. Adenosine monophosphate deaminase (AMPDA), EC 3.5.4.17, 3.5.4.6
   AMP(2-) + water + proton -> IMP(2-) + ammonium  (cytoplasm)
   Genes: HGNC:468 or HGNC:469 or HGNC:470

2. cytidylate kinase (CMP)(GTP) (CYTK3)
   CMP(2-) + GTP(4-) <-> CDP(3-) + GDP(3-)  (cytoplasm)
   Genes: HGNC:365 or HGNC:365 or HGNC:18170 or HGNC:27015

3. nucleoside-diphosphatase (UDP), endoplasmic reticulum (NDP7er), EC 3.1.3.2, 3.6.1.5, 3.6.1.6
   water + UDP(3-) -> proton + hydrogenphosphate + UMP(2-)  (endoplasmic reticulum)
   Genes: HGNC:14573 or HGNC:19721 or HGNC:3367

4. nucleoside-diphosphatase (UDP), Golgi apparatus (NDP7g), EC 3.1.3.2, 3.6.1.5, 3.6.1.6
   water + UDP(3-) -> proton + hydrogenphosphate + UMP(2-)  (Golgi apparatus)
   Genes: HGNC:14573

5. nucleoside-diphosphate kinase (ATP:dIDP) (NDPK10), EC 2.7.4.6
   ATP(4-) + 2'-deoxyinosine-5'-diphosphate <-> ADP(3-) + dITP(4-)  (cytoplasm)
   Genes: HGNC:20461 or HGNC:20567 or (HGNC:7849 and HGNC:7850) or HGNC:7851

6. nucleoside-diphosphate kinase (ATP:dIDP), nuclear (NDPK10n), EC 2.7.4.6
   ATP(4-) + 2'-deoxyinosine-5'-diphosphate <-> ADP(3-) + dITP(4-)  (nucleus)
   Genes: HGNC:7849 and HGNC:7850

7. sulfate adenylyltransferase (SADT), EC 2.7.7.4
   ATP(4-) + proton + sulfate -> 5'-adenylyl sulfate(2-) + diphosphate(3-)  (cytoplasm)
   Genes: HGNC:8603 or HGNC:8604